output_orthofinder_from_IAI1 (PaulineGHG/aucomana): 2'-deoxy-alpha-D-ribose 1-phosphate degradation
Organism: an organism or community that the file does not name
3 reactions and 5 genes.

reaction | equation | compartment | EC | gene rule | PMID
D-deoxyribose 1,5-phosphomutase | 2-deoxy-α-D-ribose 1-phosphate ⇌ 2-deoxy-D-ribose 5-phosphate | cytosol | - | (LF82_3289) or (LF82_0465) | -
2-deoxyribose-5-phosphate aldolase, NAD(P)-linked | 2-deoxy-D-ribose 5-phosphate ⇌ acetaldehyde + D-glyceraldehyde 3-phosphate | cytosol | - | LF82_0466 | -
fused acetaldehyde-CoA dehydrogenase; iron-dependent alcohol dehydrogenase; pyruvate-formate lyase deactivase | acetaldehyde + coenzyme A + NAD+ ⇌ acetyl-CoA + NADH + H+ | cytosol | - | LF82_343 and LF82_0584 | -

Genes: LF82_343, LF82_0584, LF82_3289, LF82_0465, LF82_0466